Generic genome-scale metabolic model of Homo sapiens (QuantitativeBiology/ai-hackathon-humangem): Drug metabolism (part 4 of 4)
Organism: Homo sapiens
572 reactions and 54 genes.

429. excretion of 4-beta-OH-gliclazide into bile
   ATP [cytosol] + H2O [cytosol] + 4-beta-OH-gliclazide [cytosol] => ADP [cytosol] + H+ [cytosol] + Pi [cytosol] + 4-beta-OH-gliclazide [extracellular]
   Evidence: PMID 1794262

430. excretion of 4-beta-OH-gliclazide into hepatic vein
   4-beta-OH-gliclazide [cytosol] <=> 4-beta-OH-gliclazide [extracellular]
   Evidence: PMID 8825191

431. oxidation of gliclazide to 4-beta-OH-gliclazide in hepatocytes
   H+ + NADPH + O2 + Gliclazide => H2O + NADP+ + 4-beta-OH-gliclazide  (endoplasmic reticulum)
   Evidence: PMID 18204476, 1794262, 17517049, 8825191, 3984386

432. 4BHGLZitr
   4-beta-OH-gliclazide [endoplasmic reticulum] <=> 4-beta-OH-gliclazide [cytosol]

433. efflux of 4-OH-midazolam-glucuronide into hepatic vein
   4-OH-midazolam-glucuronide [cytosol] <=> 4-OH-midazolam-glucuronide [extracellular]
   Evidence: PMID 18256203, 7199324

434. glucuronidation of 4-OH-midazolam in enterocytes, EC 2.4.1.17
   UDP-glucuronate + 4-OH-midazolam => H+ + UDP + 4-OH-midazolam-glucuronide  (endoplasmic reticulum)
   Genes: UGT2B4 or UGT2B7 or UGT1A4
   Evidence: PMID 8689807, 3196361, 8185679, 18256203, 17998299

435. 4HMDGLUCitr
   4-OH-midazolam-glucuronide [endoplasmic reticulum] <=> 4-OH-midazolam-glucuronide [cytosol]

436. oxidation of midazolam to 4-OH-midazolam in hepatocytes, EC 1.14.13.-, 1.14.14.1
   H+ + NADPH + O2 + Midazolam => H2O + NADP+ + 4-OH-midazolam  (endoplasmic reticulum)
   Genes: CYP3A5 or CYP3A4
   Evidence: PMID 8689807, 3196361, 8185679, 18256203, 17635335

437. 4OHMDZitr
   4-OH-midazolam [endoplasmic reticulum] <=> 4-OH-midazolam [cytosol]

438. efflux of 4-OH-midazolam into hepatic vein
   4-OH-midazolam [cytosol] <=> 4-OH-midazolam [extracellular]
   Evidence: PMID 18256203, 7199324

439. excretion of 6-alpha-OH-gliclazide into bile
   ATP [cytosol] + H2O [cytosol] + 6-alpha-OH-gliclazide [cytosol] => ADP [cytosol] + H+ [cytosol] + Pi [cytosol] + 6-alpha-OH-gliclazide [extracellular]
   Evidence: PMID 1794262

440. excretion of 6-alpha-OH-gliclazide into hepatic vein
   6-alpha-OH-gliclazide [cytosol] <=> 6-alpha-OH-gliclazide [extracellular]
   Evidence: PMID 8825191

441. oxidation of gliclazide to 6-alpha-OH-gliclazide in hepatocytes
   H+ + NADPH + O2 + Gliclazide => H2O + NADP+ + 6-alpha-OH-gliclazide  (endoplasmic reticulum)
   Evidence: PMID 18204476, 1794262, 17517049, 8825191, 3984386

442. 6AHGLZitr
   6-alpha-OH-gliclazide [endoplasmic reticulum] <=> 6-alpha-OH-gliclazide [cytosol]

443. excretion of 6-beta-OH-gliclazide into bile
   ATP [cytosol] + H2O [cytosol] + 6-beta-OH-gliclazide [cytosol] => ADP [cytosol] + H+ [cytosol] + Pi [cytosol] + 6-beta-OH-gliclazide [extracellular]
   Evidence: PMID 1794262

444. excretion of 6-beta-OH-gliclazide into hepatic vein
   6-beta-OH-gliclazide [cytosol] <=> 6-beta-OH-gliclazide [extracellular]
   Evidence: PMID 8825191

445. excretion of 6-beta-OH-gliclazide-glucuronide into bile
   ATP [cytosol] + H2O [cytosol] + 6-beta-OH-gliclazide-glucuronide [cytosol] => ADP [cytosol] + H+ [cytosol] + Pi [cytosol] + 6-beta-OH-gliclazide-glucuronide [extracellular]
   Evidence: PMID 1794262

446. excretion of 6-beta-OH-gliclazide-glucuronide into hepatic vein
   6-beta-OH-gliclazide-glucuronide [cytosol] <=> 6-beta-OH-gliclazide-glucuronide [extracellular]
   Evidence: PMID 8825191

447. glucuronidation of 6-beta-OH-gliclazide-glucuronide in hepatocytes
   UDP-glucuronate + 6-beta-OH-gliclazide => H+ + UDP + 6-beta-OH-gliclazide-glucuronide  (endoplasmic reticulum)
   Evidence: PMID 3984386

448. 6BHGLZGLCitr
   6-beta-OH-gliclazide-glucuronide [endoplasmic reticulum] <=> 6-beta-OH-gliclazide-glucuronide [cytosol]

449. oxidation of gliclazide to 6-beta-OH-gliclazide in hepatocytes, EC 1.14.13.-, 1.14.14.1
   H+ + NADPH + O2 + Gliclazide => H2O + NADP+ + 6-beta-OH-gliclazide  (endoplasmic reticulum)
   Genes: CYP2D6 or CYP2C9 or CYP2C8 or CYP2C19
   Evidence: PMID 18204476, 1794262, 17517049, 8825191, 3984386

450. 6BHGLZitr
   6-beta-OH-gliclazide [endoplasmic reticulum] <=> 6-beta-OH-gliclazide [cytosol]

451. excretion of 7-alpha-OH-gliclazide into bile
   ATP [cytosol] + H2O [cytosol] + 7-alpha-OH-gliclazide [cytosol] => ADP [cytosol] + H+ [cytosol] + Pi [cytosol] + 7-alpha-OH-gliclazide [extracellular]
   Evidence: PMID 1794262

452. excretion of 7-alpha-OH-gliclazide into hepatic vein
   7-alpha-OH-gliclazide [cytosol] <=> 7-alpha-OH-gliclazide [extracellular]
   Evidence: PMID 8825191

453. oxidation of gliclazide to 7-alpha-OH-gliclazide in hepatocytes
   H+ + NADPH + O2 + Gliclazide => H2O + NADP+ + 7-alpha-OH-gliclazide  (endoplasmic reticulum)
   Evidence: PMID 18204476, 1794262, 17517049, 8825191, 3984386

454. 7AHGLZitr
   7-alpha-OH-gliclazide [endoplasmic reticulum] <=> 7-alpha-OH-gliclazide [cytosol]

455. excretion of 7-beta-OH-gliclazide into bile
   ATP [cytosol] + H2O [cytosol] + 7-beta-OH-gliclazide [cytosol] => ADP [cytosol] + H+ [cytosol] + Pi [cytosol] + 7-beta-OH-gliclazide [extracellular]
   Evidence: PMID 1794262

456. excretion of 7-beta-OH-gliclazide into hepatic vein
   7-beta-OH-gliclazide [cytosol] <=> 7-beta-OH-gliclazide [extracellular]
   Evidence: PMID 8825191

457. excretion of 7-beta-OH-gliclazide-glucuronide into bile
   ATP [cytosol] + H2O [cytosol] + 7-beta-OH-gliclazide-glucuronide [cytosol] => ADP [cytosol] + H+ [cytosol] + Pi [cytosol] + 7-beta-OH-gliclazide-glucuronide [extracellular]
   Evidence: PMID 1794262

458. excretion of 7-beta-OH-gliclazide-glucuronide into hepatic vein
   7-beta-OH-gliclazide-glucuronide [cytosol] <=> 7-beta-OH-gliclazide-glucuronide [extracellular]
   Evidence: PMID 8825191

459. glucuronidation of 7-beta-OH-gliclazide-glucuronide in hepatocytes
   UDP-glucuronate + 7-beta-OH-gliclazide => H+ + UDP + 7-beta-OH-gliclazide-glucuronide  (endoplasmic reticulum)
   Evidence: PMID 3984386

460. 7BHGLZGLCitr
   7-beta-OH-gliclazide-glucuronide [endoplasmic reticulum] <=> 7-beta-OH-gliclazide-glucuronide [cytosol]

461. oxidation of gliclazide to 7-beta-OH-gliclazide in hepatocytes, EC 1.14.13.-, 1.14.14.1
   H+ + NADPH + O2 + Gliclazide => H2O + NADP+ + 7-beta-OH-gliclazide  (endoplasmic reticulum)
   Genes: CYP2C9 or CYP2C8 or CYP2C19
   Evidence: PMID 18204476, 1794262, 17517049, 8825191, 3984386

462. 7BHGLZitr
   7-beta-OH-gliclazide [endoplasmic reticulum] <=> 7-beta-OH-gliclazide [cytosol]

463. efflux of acetaminophen by P-gp from the enterocytes into lumen, EC 7.6.2.2
   ATP [cytosol] + H2O [cytosol] + acetaminophen/paracetamol [cytosol] => ADP [cytosol] + H+ [cytosol] + Pi [cytosol] + acetaminophen/paracetamol [extracellular]
   Genes: ABCB1
   Evidence: PMID 16930294, 20955690
   MetaNetX MNXR154226

464. uptake of acetaminophen by enterocytes
   acetaminophen/paracetamol [extracellular] <=> acetaminophen/paracetamol [cytosol]
   Evidence: PMID 8165189, 34689
   MetaNetX MNXR154225

465. ACMPitr
   acetaminophen/paracetamol [cytosol] <=> acetaminophen/paracetamol [endoplasmic reticulum]
   MetaNetX MNXR154225

466. glucuronidation of acetaminophen in hepatocytes, EC 2.4.1.17
   UDP-glucuronate + acetaminophen/paracetamol => H+ + UDP + Acetaminophen glucuronide  (endoplasmic reticulum)
   Genes: UGT1A6 or UGT1A9 or UGT1A1
   Evidence: PMID 11714888, 11215692
   MetaNetX MNXR154216

467. ACMPGLUitr
   Acetaminophen glucuronide [endoplasmic reticulum] <=> Acetaminophen glucuronide [cytosol]
   MetaNetX MNXR154221

468. efflux of acetaminophen-glucuronide-conjugate from enterocytes into portal blood
   ATP [cytosol] + H2O [cytosol] + Acetaminophen glucuronide [cytosol] => ADP [cytosol] + H+ [cytosol] + Pi [cytosol] + Acetaminophen glucuronide [extracellular]
   Genes: ABCC3
   MetaNetX MNXR154222
   Note: https://link.springer.com/chapter/10.1007/978-1-4419-0840-7_2

469. uptake of acetaminophen-glucuronide-conjugate by the hepatocytes
   ATP [cytosol] + H2O [cytosol] + Acetaminophen glucuronide [extracellular] => ADP [cytosol] + H+ [cytosol] + Pi [cytosol] + Acetaminophen glucuronide [cytosol]
   Genes: ABCC3
   MetaNetX MNXR154222
   Note: https://link.springer.com/chapter/10.1007/978-1-4419-0840-7_2

470. NAPQIhr
   H+ + NADPH + O2 + acetaminophen/paracetamol => 2 H2O + NADP+ + NAPQI  (endoplasmic reticulum)

471. TMACMPhr
   5 H+ + 6 NADPH + O2 + PAPS + SAM + NAPQI => 5 H2O + 6 NADP+ + PAP + SAH + thiomethyl-conjugate-acetaminophen  (endoplasmic reticulum)

472. glucuronidation of thiomethyl-acetaminophen conjugate in hepatocytes
   UDP-glucuronate + thiomethyl-conjugate-acetaminophen => H+ + UDP + glucuronide-thiomethyl-acetaminophen conjugate  (endoplasmic reticulum)
   Evidence: PMID 1026559

473. formation of thiomethyl-sulphoxide-conjugate of acetaminophen in hepatocytes
   H+ + NADPH + O2 + thiomethyl-conjugate-acetaminophen => H2O + NADP+ + thiomethyl-sulphoxide-conjugate-acetaminophen  (endoplasmic reticulum)
   Evidence: PMID 11215692

474. glucuronidation of thiomethyl-sulphoxide-conjugate of acetaminophen in hepatocytes
   UDP-glucuronate + thiomethyl-sulphoxide-conjugate-acetaminophen => H+ + UDP + thiomethyl-sulphoxide-acetaminophen-glucuronide  (endoplasmic reticulum)
   Evidence: PMID 1026559

475. THSACMPitr
   thiomethyl-sulphoxide-conjugate-acetaminophen [endoplasmic reticulum] <=> thiomethyl-sulphoxide-conjugate-acetaminophen [cytosol]

476. TMACMPitr
   thiomethyl-conjugate-acetaminophen [endoplasmic reticulum] <=> thiomethyl-conjugate-acetaminophen [cytosol]

477. uptake of acetaminophen by the hepatocytes
   ATP [cytosol] + H2O [cytosol] + acetaminophen/paracetamol [extracellular] => ADP [cytosol] + H+ [cytosol] + Pi [cytosol] + acetaminophen/paracetamol [cytosol]
   Genes: ABCC3
   MetaNetX MNXR154226
   Note: https://link.springer.com/chapter/10.1007/978-1-4419-0840-7_2

478. uptake of acetaminophen-glutathione-conjugate into the enterocytes
   acetaminophen-glutathione-conjugate [extracellular] <=> acetaminophen-glutathione-conjugate [cytosol]
   Evidence: PMID 533560
   MetaNetX MNXR154218

479. efflux of acetaminophen-glutathione-conjugate from enterocytes into portal blood
   ATP [cytosol] + H2O [cytosol] + acetaminophen-glutathione-conjugate [cytosol] => ADP [cytosol] + H+ [cytosol] + Pi [cytosol] + acetaminophen-glutathione-conjugate [extracellular]
   Genes: ABCC3
   MetaNetX MNXR154219
   Note: https://link.springer.com/chapter/10.1007/978-1-4419-0840-7_2

480. uptake of acetaminophen-glutathione-conjugate by the hepatocytes
   ATP [cytosol] + H2O [cytosol] + acetaminophen-glutathione-conjugate [extracellular] => ADP [cytosol] + H+ [cytosol] + Pi [cytosol] + acetaminophen-glutathione-conjugate [cytosol]
   Genes: ABCC3
   MetaNetX MNXR154219
   Note: https://link.springer.com/chapter/10.1007/978-1-4419-0840-7_2

481. ACMPGLUTitr
   acetaminophen-glutathione-conjugate [cytosol] <=> acetaminophen-glutathione-conjugate [endoplasmic reticulum]
   MetaNetX MNXR154218

482. ACMPGLUTTRsc
   2 H2O + acetaminophen-glutathione-conjugate => glutamate + glycine + cysteine-conjugate-acetaminophen  (endoplasmic reticulum)

483. GLYitr
   glycine [endoplasmic reticulum] <=> glycine [cytosol]
   Rhea 70715; MetaNetX MNXR100371

484. CYSACMPitr
   cysteine-conjugate-acetaminophen [endoplasmic reticulum] <=> cysteine-conjugate-acetaminophen [cytosol]

485. acetylation of cysteine-conjugate-acetaminophen in hepatocytes
   acetyl-CoA + cysteine-conjugate-acetaminophen => CoA + H+ + acetaminophen-mercapturate-conjugate/N-acetyl-cysteine-acetaminophen  (cytosol)
   Evidence: PMID 11215692

486. ATP binding cassette subfamily C
   ATP [cytosol] + H2O [cytosol] + acetaminophen-mercapturate-conjugate/N-acetyl-cysteine-acetaminophen [cytosol] => ADP [cytosol] + H+ [cytosol] + Pi [cytosol] + acetaminophen-mercapturate-conjugate/N-acetyl-cysteine-acetaminophen [extracellular]
   Genes: ABCC3
   Note: https://link.springer.com/chapter/10.1007/978-1-4419-0840-7_2

487. uptake of acetaminophen-mercapturate-conjugate by the hepatocytes
   ATP [cytosol] + H2O [cytosol] + acetaminophen-mercapturate-conjugate/N-acetyl-cysteine-acetaminophen [extracellular] => ADP [cytosol] + H+ [cytosol] + Pi [cytosol] + acetaminophen-mercapturate-conjugate/N-acetyl-cysteine-acetaminophen [cytosol]
   Genes: ABCC3
   Note: https://link.springer.com/chapter/10.1007/978-1-4419-0840-7_2

488. efflux of cysteine-conjugate-acetaminophen into hepatic vein
   ATP [cytosol] + H2O [cytosol] + cysteine-conjugate-acetaminophen [cytosol] => ADP [cytosol] + H+ [cytosol] + Pi [cytosol] + cysteine-conjugate-acetaminophen [extracellular]
   Evidence: PMID 1026559, 11215692

489. alternative pathway for formation of AM19 from AM1 in hepatocytes, EC 1.14.13.-, 1.14.14.1
   H+ + NADPH + O2 + AM1 (cyclosporine) => H2O + NADP+ + AM19 (cyclosporine)  (endoplasmic reticulum)
   Genes: CYP3A5 or CYP3A4
   Evidence: PMID 8595701

490. AM19CSitr
   AM19 (cyclosporine) [endoplasmic reticulum] <=> AM19 (cyclosporine) [cytosol]

491. efflux of AM19-cyclosporine into bile
   ATP [cytosol] + H2O [cytosol] + AM19 (cyclosporine) [cytosol] => ADP [cytosol] + H+ [cytosol] + Pi [cytosol] + AM19 (cyclosporine) [extracellular]
   Evidence: PMID 8361996, 8595701, 3276417, 1788988
   Note: https://link.springer.com/chapter/10.1007/978-1-4419-0840-7_2

492. efflux of AM19-cyclosporine into hepatic vein
   AM19 (cyclosporine) [cytosol] <=> AM19 (cyclosporine) [extracellular]
   Evidence: PMID 8361996, 8595701, 3276417, 1788988
   Note: https://link.springer.com/chapter/10.1007/978-1-4419-0840-7_2

493. oxidation of AM9 to AM19 (cyclosporine) in hepatocytes
   H+ + NADPH + O2 + AM9 (cyclosporine) => H2O + NADP+ + AM19 (cyclosporine)  (endoplasmic reticulum)
   Evidence: PMID 8361996, 2568911, 10503812

494. demethylation of AM1A to AM1A4N in hepatocytes
   H+ + SAH + AM1A (cyclosporine) => SAM + AM1A4N (cyclosporine)  (cytosol)
   Evidence: PMID 8361996, 2568911, 10503812

495. efflux of AM1A4N-cyclosporine into bile
   ATP [cytosol] + H2O [cytosol] + AM1A4N (cyclosporine) [cytosol] => ADP [cytosol] + H+ [cytosol] + Pi [cytosol] + AM1A4N (cyclosporine) [extracellular]
   Evidence: PMID 1788988, 8361996, 8595701, 3276417
   Note: https://link.springer.com/chapter/10.1007/978-1-4419-0840-7_2

496. oxidation of AM1c to AM1Ac in hepatocytes (alternative mechanism)
   O2 + AM1c (cyclosporine) => H+ + H2O + AM1Ac (cyclosporine)  (endoplasmic reticulum)
   Evidence: PMID 8595701, 8361996

497. formation of AM1A-cyclosporine in hepatocytes
   NADPH + O2 + AM1AL (cyclosporine) => H2O + NADP+ + AM1A (cyclosporine)  (endoplasmic reticulum)
   Evidence: PMID 8361996, 2568911, 10503812

498. AM1ACSitr
   AM1A (cyclosporine) [endoplasmic reticulum] <=> AM1A (cyclosporine) [cytosol]

499. efflux of AM1A-cyclosporine into bile
   ATP [cytosol] + H2O [cytosol] + AM1A (cyclosporine) [cytosol] => ADP [cytosol] + H+ [cytosol] + Pi [cytosol] + AM1A (cyclosporine) [extracellular]
   Evidence: PMID 8361996, 8595701, 3276417, 1788988
   Note: https://link.springer.com/chapter/10.1007/978-1-4419-0840-7_2

500. efflux of AM1A (cyclosporine) into portal blood
   AM1A (cyclosporine) [cytosol] <=> AM1A (cyclosporine) [extracellular]
   Evidence: PMID 8849485, 1389941, 8361996, 8595701

501. formation of AM1AL-cyclosporine in hepatocytes
   NADP+ + AM1 (cyclosporine) => H+ + NADPH + AM1AL (cyclosporine)  (cytosol)
   Evidence: PMID 8361996, 2568911, 10503812

502. efflux of AM1AL-cyclosporine into bile
   ATP [cytosol] + H2O [cytosol] + AM1AL (cyclosporine) [cytosol] => ADP [cytosol] + H+ [cytosol] + Pi [cytosol] + AM1AL (cyclosporine) [extracellular]
   Evidence: PMID 1788988, 8361996, 8595701, 3276417
   Note: https://link.springer.com/chapter/10.1007/978-1-4419-0840-7_2

503. efflux of AM1AL (cyclosporine) into portal blood
   AM1AL (cyclosporine) [cytosol] <=> AM1AL (cyclosporine) [extracellular]
   Evidence: PMID 8849485, 1389941, 8361996, 8595701

504. AM1ALCSitr
   AM1AL (cyclosporine) [cytosol] <=> AM1AL (cyclosporine) [endoplasmic reticulum]

505. demethylation of AM1c9 to AM1c4N9 in hepatocytes (alternative mechanism)
   H+ + SAH + AM1c9 (cyclosporine) => SAM + AM1c4N9 (cyclosporine)  (cytosol)
   Evidence: PMID 8595701, 8361996

506. efflux of AM1c4N9-cyclosporine into bile
   ATP [cytosol] + H2O [cytosol] + AM1c4N9 (cyclosporine) [cytosol] => ADP [cytosol] + H+ [cytosol] + Pi [cytosol] + AM1c4N9 (cyclosporine) [extracellular]
   Evidence: PMID 1788988, 8361996, 8595701, 3276417
   Note: https://link.springer.com/chapter/10.1007/978-1-4419-0840-7_2

507. oxidation of AM1c to AM1c9 in hepatocytes (alternative mechanism)
   H+ + NADPH + O2 + AM1c (cyclosporine) => H2O + NADP+ + AM1c9 (cyclosporine)  (endoplasmic reticulum)
   Evidence: PMID 8595701, 8361996

508. AM1C9CSitr
   AM1c9 (cyclosporine) [endoplasmic reticulum] <=> AM1c9 (cyclosporine) [cytosol]

509. efflux of AM1c9-cyclosporine into bile
   ATP [cytosol] + H2O [cytosol] + AM1c9 (cyclosporine) [cytosol] => ADP [cytosol] + H+ [cytosol] + Pi [cytosol] + AM1c9 (cyclosporine) [extracellular]
   Evidence: PMID 8361996, 8595701, 3276417, 1788988
   Note: https://link.springer.com/chapter/10.1007/978-1-4419-0840-7_2

510. efflux of AM1c9-cyclosporine into hepatic vein
   AM1c9 (cyclosporine) [cytosol] <=> AM1c9 (cyclosporine) [extracellular]
   Evidence: PMID 8361996, 8595701, 3276417, 1788988
   Note: https://link.springer.com/chapter/10.1007/978-1-4419-0840-7_2

511. oxidation of cyclosporine to AM1c in hepatocytes
   H+ + NADPH + O2 + cyclosporine => H2O + NADP+ + AM1c (cyclosporine)  (endoplasmic reticulum)
   Evidence: PMID 8361996, 2568911, 10503812

512. glucuronidation of AM1c in hepatocytes
   UDP-glucuronate + AM1c (cyclosporine) => H+ + UDP + AM1c-glucuronide (cyclosporine)  (endoplasmic reticulum)
   Evidence: PMID 8361996

513. AM1CCSitr
   AM1c (cyclosporine) [endoplasmic reticulum] <=> AM1c (cyclosporine) [cytosol]

514. efflux of AM1c-cyclosporine into bile
   ATP [cytosol] + H2O [cytosol] + AM1c (cyclosporine) [cytosol] => ADP [cytosol] + H+ [cytosol] + Pi [cytosol] + AM1c (cyclosporine) [extracellular]
   Evidence: PMID 8361996, 8595701, 3276417, 1788988
   Note: https://link.springer.com/chapter/10.1007/978-1-4419-0840-7_2

515. efflux of AM1c-cyclosporine into hepatic vein
   AM1c (cyclosporine) [cytosol] <=> AM1c (cyclosporine) [extracellular]
   Evidence: PMID 8361996, 8595701, 3276417, 1788988
   Note: https://link.springer.com/chapter/10.1007/978-1-4419-0840-7_2

516. oxidation of cyclosporine to AM1 in hepatocytes, EC 1.14.13.-, 1.14.14.1
   H+ + NADPH + O2 + cyclosporine => H2O + NADP+ + AM1 (cyclosporine)  (endoplasmic reticulum)
   Genes: CYP3A5 or CYP3A4
   Evidence: PMID 8361996, 2568911, 10503812

517. AM1CSAitr
   AM1 (cyclosporine) [endoplasmic reticulum] <=> AM1 (cyclosporine) [cytosol]

518. efflux of AM1 (cyclosporine) into portal blood
   AM1 (cyclosporine) [cytosol] <=> AM1 (cyclosporine) [extracellular]
   Evidence: PMID 8849485, 1389941, 8361996, 8595701

519. efflux of AM1-cyclosporine into bile
   ATP [cytosol] + H2O [cytosol] + AM1 (cyclosporine) [cytosol] => ADP [cytosol] + H+ [cytosol] + Pi [cytosol] + AM1 (cyclosporine) [extracellular]
   Evidence: PMID 8361996, 8595701, 3276417, 1788988
   Note: https://link.springer.com/chapter/10.1007/978-1-4419-0840-7_2

520. demethylation of AM9 to AM4N9 in hepatocytes
   H+ + SAH + AM9 (cyclosporine) => SAM + AM4N9 (cyclosporine)  (cytosol)
   Evidence: PMID 8361996, 2568911, 10503812

521. efflux of AM4N9-cyclosporine into hepatic vein
   AM4N9 (cyclosporine) [cytosol] <=> AM4N9 (cyclosporine) [extracellular]
   Evidence: PMID 8361996, 8595701, 3276417, 1788988
   Note: https://link.springer.com/chapter/10.1007/978-1-4419-0840-7_2

522. efflux of AM4N9-cyclosporine into bile
   ATP [cytosol] + H2O [cytosol] + AM4N9 (cyclosporine) [cytosol] => ADP [cytosol] + H+ [cytosol] + Pi [cytosol] + AM4N9 (cyclosporine) [extracellular]
   Evidence: PMID 8361996, 8595701, 3276417, 1788988
   Note: https://link.springer.com/chapter/10.1007/978-1-4419-0840-7_2

523. AM4N9CSitr
   AM4N9 (cyclosporine) [endoplasmic reticulum] <=> AM4N9 (cyclosporine) [cytosol]

524. oxidation of AM4N to AM4N9 in hepatocytes
   H+ + NADPH + O2 + AM4N (cyclosporine) => H2O + NADP+ + AM4N9 (cyclosporine)  (endoplasmic reticulum)
   Evidence: PMID 8361996, 2568911, 10503812

525. demethylation of cyclosporine to AM4N in hepatocytes
   H+ + SAH + cyclosporine => SAM + AM4N (cyclosporine)  (cytosol)
   Evidence: PMID 8361996, 2568911, 10503812

526. efflux of AM4N-cyclosporine into bile
   ATP [cytosol] + H2O [cytosol] + AM4N (cyclosporine) [cytosol] => ADP [cytosol] + H+ [cytosol] + Pi [cytosol] + AM4N (cyclosporine) [extracellular]
   Evidence: PMID 8361996, 8595701, 3276417, 1788988
   Note: https://link.springer.com/chapter/10.1007/978-1-4419-0840-7_2

527. efflux of AM4N (cyclosporine) into portal blood
   AM4N (cyclosporine) [cytosol] <=> AM4N (cyclosporine) [extracellular]
   Evidence: PMID 8849485, 1389941, 8361996, 8595701

528. AM4NCSitr
   AM4N (cyclosporine) [cytosol] <=> AM4N (cyclosporine) [endoplasmic reticulum]

529. oxidation of cyclosporine to AM9 in hepatocytes, EC 1.14.13.-, 1.14.14.1
   H+ + NADPH + O2 + cyclosporine => H2O + NADP+ + AM9 (cyclosporine)  (endoplasmic reticulum)
   Genes: CYP3A5 or CYP3A4
   Evidence: PMID 8361996, 2568911, 10503812

530. AM9CSAitr
   AM9 (cyclosporine) [endoplasmic reticulum] <=> AM9 (cyclosporine) [cytosol]

531. efflux of AM9-cyclosporine into bile
   ATP [cytosol] + H2O [cytosol] + AM9 (cyclosporine) [cytosol] => ADP [cytosol] + H+ [cytosol] + Pi [cytosol] + AM9 (cyclosporine) [extracellular]
   Evidence: PMID 8361996, 8595701, 3276417, 1788988
   Note: https://link.springer.com/chapter/10.1007/978-1-4419-0840-7_2

532. efflux of AM9 (cyclosporine) into portal blood
   AM9 (cyclosporine) [cytosol] <=> AM9 (cyclosporine) [extracellular]
   Evidence: PMID 8849485, 1389941, 8361996, 8595701

533. excretion of carboxy-gliclazide into bile
   ATP [cytosol] + H2O [cytosol] + carboxy-gliclazide [cytosol] => ADP [cytosol] + H+ [cytosol] + Pi [cytosol] + carboxy-gliclazide [extracellular]
   Evidence: PMID 1794262

534. excretion of carboxy-gliclazide into hepatic vein
   carboxy-gliclazide [cytosol] <=> carboxy-gliclazide [extracellular]
   Evidence: PMID 8825191

535. oxidation of methyl-hydroxy-gliclazide to carboxy-gliclazide in hepatocytes
   O2 + Methyl-hydroxy-gliclazide => H+ + H2O + carboxy-gliclazide  (endoplasmic reticulum)
   Evidence: PMID 18204476, 1794262, 17517049, 8825191, 3984386

536. CRGLZitr
   carboxy-gliclazide [endoplasmic reticulum] <=> carboxy-gliclazide [cytosol]

537. uptake of cyclosporine by the enterocytes
   cyclosporine [extracellular] <=> cyclosporine [cytosol]
   Evidence: PMID 1540489

538. efflux of cyclosporine by P-gp from the enterocytes into lumen, EC 7.6.2.2
   ATP [cytosol] + H2O [cytosol] + cyclosporine [cytosol] => ADP [cytosol] + H+ [cytosol] + Pi [cytosol] + cyclosporine [extracellular]
   Genes: ABCB1
   Evidence: PMID 20103563

539. CSAitr
   cyclosporine [cytosol] <=> cyclosporine [endoplasmic reticulum]

540. excretion of dehydro-gliclazide into bile
   ATP [cytosol] + H2O [cytosol] + dehydro-gliclazide [cytosol] => ADP [cytosol] + H+ [cytosol] + Pi [cytosol] + dehydro-gliclazide [extracellular]
   Evidence: PMID 1794262

541. excretion of dehydro-gliclazide into hepatic vein
   dehydro-gliclazide [cytosol] <=> dehydro-gliclazide [extracellular]
   Evidence: PMID 8825191

542. dehydrogenation of gliclazide to dehydro-gliclazide in hepatocytes
   NADP+ + Gliclazide => H+ + NADPH + dehydro-gliclazide  (cytosol)
   Evidence: PMID 8825191

543. formation of epoxy derivative of tacrolimus in hepatocytes
   3 H+ + O2 + 3 SAH + Tacrolimus => 3 SAM + 31-O-Desmethyl,19-Hydroxy,37, 39-Epoxy-tacrolimus  (endoplasmic reticulum)
   Evidence: PMID 12190331, 7536652, 17965516, 16501005

544. excretion of gliclazide into bile
   ATP [cytosol] + H2O [cytosol] + Gliclazide [cytosol] => ADP [cytosol] + H+ [cytosol] + Pi [cytosol] + Gliclazide [extracellular]
   Evidence: PMID 1794262

545. uptake of gliclazide into enterocytes
   Gliclazide [extracellular] <=> Gliclazide [cytosol]
   Evidence: PMID 18844675, 1794262

546. GLZitr
   Gliclazide [cytosol] <=> Gliclazide [endoplasmic reticulum]

547. oxidation of gliclazide to methyl-hydroxy-gliclazide in hepatocytes, EC 1.14.13.-, 1.14.14.1
   H+ + NADPH + O2 + Gliclazide => H2O + NADP+ + Methyl-hydroxy-gliclazide  (endoplasmic reticulum)
   Genes: CYP2C18 or CYP2C9 or CYP2C19
   Evidence: PMID 18204476, 1794262, 17517049, 8825191, 3984386

548. MHGLZitr
   Methyl-hydroxy-gliclazide [endoplasmic reticulum] <=> Methyl-hydroxy-gliclazide [cytosol]

549. excretion of Methyl-hydroxy-gliclazide into bile
   ATP [cytosol] + H2O [cytosol] + Methyl-hydroxy-gliclazide [cytosol] => ADP [cytosol] + H+ [cytosol] + Pi [cytosol] + Methyl-hydroxy-gliclazide [extracellular]
   Evidence: PMID 1794262

550. excretion of Methyl-hydroxy-gliclazide into hepatic vein
   Methyl-hydroxy-gliclazide [cytosol] <=> Methyl-hydroxy-gliclazide [extracellular]
   Evidence: PMID 8825191

551. reconversion of open acid form to lactone form of lovastatin
   ATP + lovastatin-hydroxyacid form => AMP + PPi + lovastatin lactone form  (cytosol)
   Evidence: PMID 11560866, 7905377, 11950779

552. conversion of pro-durg lovastatin to active hydroxyacid form in hepatocytes, EC 3.1.1.2
   H2O + lovastatin lactone form => H+ + lovastatin-hydroxyacid form  (cytosol)
   Genes: PON3
   Evidence: PMID 9929499, 15772423, 1929403

553. efflux of lovastatin acid by P-gp from the enterocytes into lumen, EC 7.6.2.2
   ATP [cytosol] + H2O [cytosol] + lovastatin-hydroxyacid form [cytosol] => ADP [cytosol] + H+ [cytosol] + Pi [cytosol] + lovastatin-hydroxyacid form [extracellular]
   Genes: ABCB1
   Evidence: PMID 20103563

554. LVSTACIDitr
   lovastatin-hydroxyacid form [cytosol] <=> lovastatin-hydroxyacid form [endoplasmic reticulum]

555. cytochrome P450, EC 1.14.13.-, 1.14.14.1
   H+ + NADPH + O2 + lovastatin-hydroxyacid form => H2O + NADP+ + 6'-beta-hydroxy-lovastatin-acid form  (endoplasmic reticulum)
   Genes: CYP3A5 or CYP2C8 or CYP3A4
   Evidence: PMID 15998357

556. cytochrome P450, EC 1.14.13.-, 1.14.14.1
   H+ + NADPH + O2 + lovastatin-hydroxyacid form => 2 H2O + NADP+ + 6'-exomethylene-lovastatin-acid form  (endoplasmic reticulum)
   Genes: CYP3A5 or CYP2C8 or CYP3A4
   Evidence: PMID 15998357

557. efflux of lovastatin lactone by P-gp from the enterocytes into lumen, EC 7.6.2.2
   ATP [cytosol] + H2O [cytosol] + lovastatin lactone form [cytosol] => ADP [cytosol] + H+ [cytosol] + Pi [cytosol] + lovastatin lactone form [extracellular]
   Genes: ABCB1
   Evidence: PMID 20103563

558. uptake of lovastatin by enterocytes
   lovastatin lactone form [extracellular] <=> lovastatin lactone form [cytosol]
   Evidence: PMID 16714062

559. LVSTitr
   lovastatin lactone form [cytosol] <=> lovastatin lactone form [endoplasmic reticulum]

560. oxidation of lovastatin to 3-hydroxy-lovastatin in hepatocytes, EC 1.14.13.-, 1.14.14.1
   H+ + NADPH + O2 + lovastatin lactone form => H2O + NADP+ + 3''-hydroxy-lovastatin lactone form  (endoplasmic reticulum)
   Genes: CYP3A5 or CYP2C8 or CYP3A4
   Evidence: PMID 1929403, 15998357, 11029845

561. 3HLVSTitr
   3''-hydroxy-lovastatin lactone form [endoplasmic reticulum] <=> 3''-hydroxy-lovastatin lactone form [cytosol]

562. oxidation of lovastatin to 6-beta-hydroxy-lovastatin in hepatocytes, EC 1.14.13.-, 1.14.14.1
   H+ + NADPH + O2 + lovastatin lactone form => H2O + NADP+ + 6'-beta-hydroxy-lovastatin lactone form  (endoplasmic reticulum)
   Genes: CYP3A5 or CYP2C8 or CYP3A4
   Evidence: PMID 1929403, 15998357, 11029845

563. oxidation of lovastatin to 6-exomethylene-lovastatin in hepatocytes, EC 1.14.13.-, 1.14.14.1
   H+ + NADPH + O2 + lovastatin lactone form => 2 H2O + NADP+ + 6'-exomethylene-lovastatin lactone form  (endoplasmic reticulum)
   Genes: CYP3A5 or CYP2C8 or CYP3A4
   Evidence: PMID 1929403, 15998357, 11029845

564. efflux of midazolam-glucuronide into hepatic vein
   Midazolam-glucuronide [cytosol] <=> Midazolam-glucuronide [extracellular]
   Evidence: PMID 18256203, 7199324

565. uptake of midazolam by enterocytes
   Midazolam [extracellular] <=> Midazolam [cytosol]
   Evidence: PMID 17498391

566. efflux of midazolam by P-gp from the enterocytes into lumen, EC 7.6.2.2
   ATP [cytosol] + H2O [cytosol] + Midazolam [cytosol] => ADP [cytosol] + H+ [cytosol] + Pi [cytosol] + Midazolam [extracellular]
   Genes: ABCB1
   Evidence: PMID 12751631

567. MDZitr
   Midazolam [cytosol] <=> Midazolam [endoplasmic reticulum]

568. MDZGLChr
   UDP-glucuronate + Midazolam => UDP + Midazolam-glucuronide  (endoplasmic reticulum)

569. MDZGLCitr
   Midazolam-glucuronide [endoplasmic reticulum] <=> Midazolam-glucuronide [cytosol]

570. uptake of tacrolimus by enterocytes
   Tacrolimus [extracellular] <=> Tacrolimus [cytosol]
   Evidence: PMID 12676880

571. efflux of tacrolimus into intestinal lumen by P-gp
   ATP [cytosol] + H2O [cytosol] + Tacrolimus [cytosol] => ADP [cytosol] + H+ [cytosol] + Pi [cytosol] + Tacrolimus [extracellular]
   Genes: ABCB1
   Note: https://link.springer.com/chapter/10.1007/978-1-4419-0840-7_2

572. TACRitr
   Tacrolimus [cytosol] <=> Tacrolimus [endoplasmic reticulum]